Alanine, aspartate and glutamate metabolism in Malus domestica
Subsystem of Malus_domestica_SEED_model (dengxiao01/model_contorl), a genome-scale metabolic model of Malus domestica. It holds 21 reactions and 33 genes.
The model file names no subsystems; reactions are grouped by the subsystem or pathway that their identifiers have in BiGG, VMH, KEGG or MetaCyc, so a group may be only a fragment of its pathway.

1. L-Alanine:2-oxoglutarate aminotransferase, EC 2.6.1.2
   2-Oxoglutarate + L-Alanine <-> Pyruvate + L-Glutamate  (mitochondria_0)
   Genes: MDP0000319263 or MDP0000815368 or MDP0000250058 or MDP0000235318 or MDP0000168683

2. L-Alanine:glyoxylate aminotransferase, EC 2.6.1.44
   L-Alanine + Glyoxalate <-> Pyruvate + Glycine  (mitochondria_0)
   Genes: MDP0000554525 or MDP0000235318 or MDP0000069412 or MDP0000508187 or MDP0000298491 or MDP0000815368 or MDP0000832369 or MDP0000250058

3. L-Glutamate:ammonia ligase (ADP-forming), EC 6.3.1.2
   ATP + NH3 + L-Glutamate -> ADP + Phosphate + L-Glutamine + H+  (mitochondria_0)
   Genes: unknown gene

4. L-Aspartate:2-oxoglutarate aminotransferase, EC 2.6.1.1
   2-Oxoglutarate + L-Aspartate <-> L-Glutamate + Oxaloacetate  (mitochondria_0)
   Genes: MDP0000131249 or MDP0000295806 or MDP0000241771 or MDP0000288948 or MDP0000179224 or MDP0000292164 or MDP0000363904

5. 1 pyrroline 5 carboxylate dehydrogenase m0, EC 1.5.1.12
   2 H2O + NAD + 1-Pyrroline-5-carboxylate <-> NADH + L-Glutamate + H+  (mitochondria_0)
   Genes: MDP0000054636

6. L-Alanine:2-oxoglutarate aminotransferase, EC 2.6.1.2
   2-Oxoglutarate + L-Alanine <-> Pyruvate + L-Glutamate  (peroxisome_0)
   Genes: MDP0000319263 or MDP0000815368 or MDP0000250058 or MDP0000235318 or MDP0000168683

7. L-Alanine:glyoxylate aminotransferase, EC 2.6.1.44
   L-Alanine + Glyoxalate <-> Pyruvate + Glycine  (peroxisome_0)
   Genes: MDP0000554525 or MDP0000235318 or MDP0000069412 or MDP0000508187 or MDP0000298491 or MDP0000815368 or MDP0000832369 or MDP0000250058

8. L-Aspartate:2-oxoglutarate aminotransferase, EC 2.6.1.1
   2-Oxoglutarate + L-Aspartate <-> L-Glutamate + Oxaloacetate  (peroxisome_0)
   Genes: MDP0000131249 or MDP0000295806 or MDP0000241771 or MDP0000288948 or MDP0000179224 or MDP0000292164 or MDP0000363904

9. L-Alanine:glyoxylate aminotransferase, EC 2.6.1.44
   L-Alanine + Glyoxalate <-> Pyruvate + Glycine  (stroma_0)
   Genes: MDP0000554525 or MDP0000235318 or MDP0000069412 or MDP0000508187 or MDP0000298491 or MDP0000815368 or MDP0000832369 or MDP0000250058

10. L-Alanine:2-oxoglutarate aminotransferase, EC 2.6.1.2
   2-Oxoglutarate + L-Alanine <-> Pyruvate + L-Glutamate  (stroma_0)
   Genes: MDP0000319263 or MDP0000815368 or MDP0000250058 or MDP0000235318 or MDP0000168683

11. L-glutamate:NAD+ oxidoreductase (transaminating), EC 1.4.1.14
   NAD + 2 L-Glutamate <-> NADH + 2-Oxoglutarate + L-Glutamine + H+  (stroma_0)
   Genes: MDP0000318858 or MDP0000442206

12. L-Aspartate:2-oxoglutarate aminotransferase, EC 2.6.1.1
   2-Oxoglutarate + L-Aspartate <-> L-Glutamate + Oxaloacetate  (stroma_0)
   Genes: MDP0000131249 or MDP0000295806 or MDP0000241771 or MDP0000288948 or MDP0000179224 or MDP0000292164 or MDP0000363904

13. L-Glutamate:ammonia ligase (ADP-forming), EC 6.3.1.2
   ATP + NH3 + L-Glutamate -> ADP + Phosphate + L-Glutamine + H+  (stroma_0)
   Genes: unknown gene

14. L-Citrulline:L-aspartate ligase (AMP-forming), EC 6.3.4.5
   ATP + L-Aspartate + Citrulline -> PPi + AMP + 2 H+ + L-Argininosuccinate  (stroma_0)
   Genes: MDP0000887858 or MDP0000390993 or MDP0000196436 or MDP0000239467

15. 2 Nomega L argininosuccinate arginine lyase fumarate forming d0, EC 4.3.2.1
   L-Argininosuccinate <-> L-Arginine + Fumarate  (stroma_0)
   Genes: MDP0000504734 or MDP0000374390

16. L-Glutamate:NADP+ oxidoreductase (deaminating), EC 1.4.1.3, 1.4.1.4
   H2O + NADP + L-Glutamate <-> NADPH + NH3 + 2-Oxoglutarate + H+  (cytosol_0)
   Genes: MDP0000231769 or MDP0000330267

17. L-Alanine:2-oxoglutarate aminotransferase, EC 2.6.1.2
   2-Oxoglutarate + L-Alanine <-> Pyruvate + L-Glutamate  (cytosol_0)
   Genes: MDP0000319263 or MDP0000815368 or MDP0000250058 or MDP0000235318 or MDP0000168683

18. L-Glutamate:ammonia ligase (ADP-forming), EC 6.3.1.2
   ATP + NH3 + L-Glutamate -> ADP + Phosphate + L-Glutamine + H+  (cytosol_0)
   Genes: unknown gene

19. L-Glutamine amidohydrolase, EC 3.5.1.2, 3.5.1.38, 6.3.5.4
   H2O + L-Glutamine -> NH3 + L-Glutamate  (cytosol_0)
   Genes: MDP0000597667 or MDP0000193679

20. L-Aspartate:2-oxoglutarate aminotransferase, EC 2.6.1.1
   2-Oxoglutarate + L-Aspartate <-> L-Glutamate + Oxaloacetate  (cytosol_0)
   Genes: MDP0000131249 or MDP0000295806 or MDP0000241771 or MDP0000288948 or MDP0000179224 or MDP0000292164 or MDP0000363904

21. L-aspartate:L-glutamine amido-ligase (AMP-forming), EC 6.3.5.4
   H2O + ATP + L-Aspartate + L-Glutamine -> PPi + AMP + L-Glutamate + 2 H+ + L-Asparagine  (cytosol_0)
   Genes: MDP0000119630 or MDP0000292272 or MDP0000096208

Genes: MDP0000318858, MDP0000442206, MDP0000231769, MDP0000330267, MDP0000597667, MDP0000193679, MDP0000319263, MDP0000815368, MDP0000250058, MDP0000235318, MDP0000168683, MDP0000131249, MDP0000295806, MDP0000241771, MDP0000288948, MDP0000179224, MDP0000292164, MDP0000363904, MDP0000554525, MDP0000069412, MDP0000508187, MDP0000298491, MDP0000832369, MDP0000119630, MDP0000292272, MDP0000096208, MDP0000504734, MDP0000374390, MDP0000887858, MDP0000390993, MDP0000196436, MDP0000239467, MDP0000054636